KBase model GCF_000024565.1: Glycerophospholipid metabolism
Organism: Streptobacillus moniliformis DSM 12112
76 reactions and 6 genes.
The model file names no subsystems; reactions are grouped by the subsystem or pathway that their identifiers have in BiGG, VMH, KEGG or MetaCyc, so a group may be only a fragment of its pathway.

1. Lysophospholipase L1 (2-acylglycerophosphoethanolamine, n-C16:1) (periplasm), EC 3.1.1.5
   H2O + 1-Acyl-sn-glycero-3-phosphoethanolamine hexadec-9-enoyl ⇌ H+ + Glycerophosphoethanolamine + hexadecenoate  (cytosol)
   Genes: SMON_RS04085

2. Lysophospholipase L2 (2-acylglycerophosphoethanolamine, n-C12:0), EC 3.1.1.5
   H2O + 2-Acyl-sn-glycero-3-phosphoethanolamine dodecanoyl ⇌ H+ + Glycerophosphoethanolamine + ddca  (cytosol)
   Genes: SMON_RS04085

3. Lysophospholipase L1 (2-acylglycerophosphoethanolamine, n-C18:1) (periplasm), EC 3.1.1.5
   H2O + L-2-Lysophosphatidylethanolamine ⇌ H+ + Glycerophosphoethanolamine + octadecenoate  (cytosol)
   Genes: SMON_RS04085

4. Lysophospholipase L2 (2-acylglycerophosphoethanolamine, n-C16:0), EC 3.1.1.5
   H2O + 2-Acyl-sn-glycero-3-phosphoethanolamine (n-C16:0) ⇌ H+ + Palmitate + Glycerophosphoethanolamine  (cytosol)
   Genes: SMON_RS04085

5. Lysophospholipase L1 (2-acylglycerophosphotidate, n-C16:0) (periplasm), EC 3.1.1.5
   H2O + 1-hexadecanoyl-sn-glycerol 3-phosphate ⇌ 2 H+ + Glycerol-3-phosphate + Palmitate  (cytosol)
   Genes: SMON_RS04085

6. Lysophospholipase L2 (2-acylglycerophosphotidate, n-C12:0), EC 3.1.1.5
   H2O + 2-dodecanoyl-sn-glycerol 3-phosphate ⇌ 2 H+ + Glycerol-3-phosphate + ddca  (cytosol)
   Genes: SMON_RS04085

7. Lysophospholipase L1 (2-acylglycerophosphotidate, n-C12:0) (periplasm), EC 3.1.1.5
   H2O + 1-dodecanoyl-sn-glycerol 3-phosphate ⇌ H+ + Glycerol-3-phosphate + ddca  (cytosol)
   Genes: SMON_RS04085

8. Lysophospholipase L2 (2-acylglycerophosphotidate, n-C18:1), EC 3.1.1.5
   H2O + 2-octadec-11-enoyl-sn-glycerol 3-phosphate ⇌ 2 H+ + Glycerol-3-phosphate + octadecenoate  (cytosol)
   Genes: SMON_RS04085

9. Lysophospholipase L1 (2-acylglycerophosphotidate, n-C18:1) (periplasm), EC 3.1.1.5
   H2O + 1-octadec-11-enoyl-sn-glycerol 3-phosphate ⇌ 2 H+ + Glycerol-3-phosphate + octadecenoate  (cytosol)
   Genes: SMON_RS04085

10. sn-Glycerol-3-phosphate:NADP+ 2-oxidoreductase, EC 1.1.1.94
   NADP + Glycerol-3-phosphate ⇌ NADPH + H+ + Glycerone-phosphate  (cytosol)
   Genes: SMON_RS02970

11. sn-Glycerol-3-phosphate:NAD+ 2-oxidoreductase, EC 1.1.1.8, 1.1.1.94
   NAD + Glycerol-3-phosphate ⇌ NADH + H+ + Glycerone-phosphate  (cytosol)
   Genes: SMON_RS02970

12. glycerol-3-phosphate acyltransferase (C18:0), EC 2.3.1.15
   H+ + Glycerol-3-phosphate + Octadecanoyl-ACP ⇌ ACP + 1-octadecanoyl-sn-glycerol 3-phosphate  (cytosol)
   Genes: plsY

13. glycerol-3-phosphate acyltransferase (C16:1), EC 2.3.1.15
   2 H+ + Glycerol-3-phosphate + Hexadecenoyl-ACP ⇌ ACP + 1-hexadec-9-enoyl-sn-glycerol 3-phosphate  (cytosol)
   Genes: plsY

14. Lysophospholipase L1 (2-acylglycerophosphotidate, n-C16:1) (periplasm), EC 3.1.1.5
   H2O + 1-hexadec-9-enoyl-sn-glycerol 3-phosphate ⇌ 2 H+ + Glycerol-3-phosphate + hexadecenoate  (cytosol)
   Genes: SMON_RS04085

15. Phosphatidylglycerol synthase (n-C16:0), EC 2.7.8.5
   Glycerol-3-phosphate + CDP-1,2-dihexadecanoylglycerol ⇌ CMP + Phosphatidylglycerophosphate dihexadecanoyl  (cytosol)
   Genes: pgsA

16. Phosphatidylglycerol synthase (n-C18:1), EC 2.7.8.5
   Glycerol-3-phosphate + CDP-1,2-dioctadec-11-enoylglycerol ⇌ CMP + Phosphatidylglycerophosphate dioctadec-11-enoyl  (cytosol)
   Genes: pgsA

17. Lysophospholipase L2 (2-acylglycerophosphotidate, n-C18:0), EC 3.1.1.5
   H2O + 2-octadecanoyl-sn-glycerol 3-phosphate ⇌ 2 H+ + Glycerol-3-phosphate + ocdca  (cytosol)
   Genes: SMON_RS04085

18. Lysophospholipase L1 (2-acylglycerophosphotidate, n-C18:0) (periplasm), EC 3.1.1.5
   H2O + 1-octadecanoyl-sn-glycerol 3-phosphate ⇌ H+ + Glycerol-3-phosphate + ocdca  (cytosol)
   Genes: SMON_RS04085

19. Lysophospholipase L2 (2-acylglycerophosphotidate, n-C16:1), EC 3.1.1.5
   H2O + 2-hexadec-9-enoyl-sn-glycerol 3-phosphate ⇌ 2 H+ + Glycerol-3-phosphate + hexadecenoate  (cytosol)
   Genes: SMON_RS04085

20. glycerol-3-phosphate acyltransferase (C12:0), EC 2.3.1.15
   Glycerol-3-phosphate + Dodecanoyl-ACP → ACP + 1-dodecanoyl-sn-glycerol 3-phosphate  (cytosol)
   Genes: plsY

21. Phosphatidylglycerol synthase (n-C18:0), EC 2.7.8.5
   Glycerol-3-phosphate + CDP-1,2-dioctadecanoylglycerol ⇌ CMP + Phosphatidylglycerophosphate dioctadecanoyl  (cytosol)
   Genes: pgsA

22. Lysophospholipase L2 (2-acylglycerophosphotidate, n-C16:0), EC 3.1.1.5
   H2O + 2-hexadecanoyl-sn-glycerol 3-phosphate ⇌ 2 H+ + Glycerol-3-phosphate + Palmitate  (cytosol)
   Genes: SMON_RS04085

23. glycerol-3-phosphate acyltransferase (C14:0), EC 2.3.1.15
   Glycerol-3-phosphate + Myristoyl-ACP → ACP + 1-tetradecanoyl-sn-glycerol 3-phosphate  (cytosol)
   Genes: plsY

24. Lysophospholipase L1 (2-acylglycerophosphotidate, n-C14:0) (periplasm), EC 3.1.1.5
   H2O + 1-tetradecanoyl-sn-glycerol 3-phosphate ⇌ H+ + Glycerol-3-phosphate + Myristic acid  (cytosol)
   Genes: SMON_RS04085

25. glycerol-3-phosphate acyltransferase (C18:1), EC 2.3.1.15
   2 H+ + Glycerol-3-phosphate + Octadecenoyl-ACP → ACP + 1-octadec-11-enoyl-sn-glycerol 3-phosphate  (cytosol)
   Genes: plsY

26. Phosphatidylglycerol synthase (n-C14:1), EC 2.7.8.5
   Glycerol-3-phosphate + CDP-1,2-ditetradec-7-enoylglycerol ⇌ CMP + Phosphatidylglycerophosphate ditetradec-7-enoyl  (cytosol)
   Genes: pgsA

27. Lysophospholipase L2 (2-acylglycerophosphotidate, n-C14:0), EC 3.1.1.5
   H2O + 2-tetradecanoyl-sn-glycerol 3-phosphate ⇌ 2 H+ + Glycerol-3-phosphate + Myristic acid  (cytosol)
   Genes: SMON_RS04085

28. glycerol-3-phosphate acyltransferase (C14:1), EC 2.3.1.15
   2 H+ + Glycerol-3-phosphate + Tetradecenoyl-ACP → ACP + 1-tetradec-7-enoyl-sn-glycerol 3-phosphate  (cytosol)
   Genes: plsY

29. Lysophospholipase L1 (2-acylglycerophosphotidate, n-C14:1) (periplasm), EC 3.1.1.5
   H2O + 1-tetradec-7-enoyl-sn-glycerol 3-phosphate → 2 H+ + Glycerol-3-phosphate + tetradecenoate  (cytosol)
   Genes: SMON_RS04085

30. Phosphatidylglycerol synthase (n-C14:0), EC 2.7.8.5
   Glycerol-3-phosphate + CDP-1,2-ditetradecanoylglycerol ⇌ CMP + Phosphatidylglycerophosphate ditetradecanoyl  (cytosol)
   Genes: pgsA

31. glycerol-3-phosphate acyltransferase (C16:0), EC 2.3.1.15
   2 H+ + Glycerol-3-phosphate + Palmitoyl-ACP → ACP + 1-hexadecanoyl-sn-glycerol 3-phosphate  (cytosol)
   Genes: plsY

32. Phosphatidylglycerol synthase (n-C12:0), EC 2.7.8.5
   Glycerol-3-phosphate + CDP-1,2-didodecanoylglycerol ⇌ CMP + Phosphatidylglycerophosphate didodecanoyl  (cytosol)
   Genes: pgsA

33. Phosphatidylglycerol synthase (n-C16:1), EC 2.7.8.5
   Glycerol-3-phosphate + CDP-1,2-dihexadec-9-enoylglycerol ⇌ CMP + Phosphatidylglycerophosphate dihexadec-9-enoyl  (cytosol)
   Genes: pgsA

34. sn-Glycero-3-phosphoethanolamine glycerophosphohydrolase, EC 3.1.4.2, 3.1.4.46
   H+ + Glycerol-3-phosphate + Aminoethanol → H2O + Glycerophosphoethanolamine  (cytosol)

35. Lysophospholipase L2 (2-acylglycerophosphoethanolamine, n-C18:1), EC 3.1.1.5
   H2O + 2-Acyl-sn-glycero-3-phosphoethanolamine octadec-11-enoyl ⇌ H+ + Glycerophosphoethanolamine + octadecenoate  (cytosol)
   Genes: SMON_RS04085

36. Lysophospholipase L2 (2-acylglycerophosphoethanolamine, n-C14:0), EC 3.1.1.5
   H2O + 2-Acyl-sn-glycero-3-phosphoethanolamine tetradecanoyl ⇌ H+ + Glycerophosphoethanolamine + Myristic acid  (cytosol)
   Genes: SMON_RS04085

37. Lysophospholipase L2 (2-acylglycerophosphoethanolamine, n-C18:0), EC 3.1.1.5
   H2O + 2-Acyl-sn-glycero-3-phosphoethanolamine (n-C18:0) ⇌ H+ + Glycerophosphoethanolamine + ocdca  (cytosol)
   Genes: SMON_RS04085

38. Lysophospholipase L1 (2-acylglycerophosphoethanolamine, n-C14:0) (periplasm), EC 3.1.1.5
   H2O + 1-Acyl-sn-glycero-3-phosphoethanolamine tetradecanoyl ⇌ H+ + Glycerophosphoethanolamine + Myristic acid  (cytosol)
   Genes: SMON_RS04085

39. Lysophospholipase L1 (2-acylglycerophosphoethanolamine, n-C12:0) (periplasm), EC 3.1.1.5
   H2O + 1-Acyl-sn-glycero-3-phosphoethanolamine dodecanoyl ⇌ H+ + Glycerophosphoethanolamine + ddca  (cytosol)
   Genes: SMON_RS04085

40. Lysophospholipase L1 (2-acylglycerophosphoethanolamine, n-C16:0) (periplasm), EC 3.1.1.5
   H2O + 1-Acyl-sn-glycero-3-phosphoethanolamine hexadecanoyl ⇌ H+ + Palmitate + Glycerophosphoethanolamine  (cytosol)
   Genes: SMON_RS04085

41. Lysophospholipase L1 (2-acylglycerophosphoglycerol, n-C16:0) (periplasm), EC 3.1.1.5
   H2O + 1-Acyl-sn-glycero-3-phosphoglycerol hexadecanoyl ⇌ H+ + Palmitate + Glycerophosphoglycerol  (cytosol)
   Genes: SMON_RS04085

42. Lysophospholipase L2 (2-acylglycerophosphoglycerol, n-C16:0), EC 3.1.1.5
   H2O + 2-Acyl-sn-glycero-3-phosphoglycerol hexadecanoyl ⇌ H+ + Palmitate + Glycerophosphoglycerol  (cytosol)
   Genes: SMON_RS04085

43. Lysophospholipase L1 (2-acylglycerophosphoglycerol, n-C16:1) (periplasm), EC 3.1.1.5
   H2O + 1-Acyl-sn-glycero-3-phosphoglycerol hexadec-9-enoyl ⇌ H+ + Glycerophosphoglycerol + hexadecenoate  (cytosol)
   Genes: SMON_RS04085

44. Lysophospholipase L2 (2-acylglycerophosphoglycerol, n-C12:0), EC 3.1.1.5
   H2O + 2-Acyl-sn-glycero-3-phosphoglycerol dodecanoyl ⇌ H+ + ddca + Glycerophosphoglycerol  (cytosol)
   Genes: SMON_RS04085

45. Lysophospholipase L1 (2-acylglycerophosphoglycerol, n-C12:0) (periplasm), EC 3.1.1.5
   H2O + 1-Acyl-sn-glycero-3-phosphoglycerol dodecanoyl ⇌ H+ + ddca + Glycerophosphoglycerol  (cytosol)
   Genes: SMON_RS04085

46. Lysophospholipase L1 (2-acylglycerophosphoglycerol, n-C18:0) (periplasm), EC 3.1.1.5
   H2O + 1-Acyl-sn-glycero-3-phosphoglycerol octadecanoyl ⇌ H+ + ocdca + Glycerophosphoglycerol  (cytosol)
   Genes: SMON_RS04085

47. Lysophospholipase L2 (2-acylglycerophosphoglycerol, n-C18:0), EC 3.1.1.5
   H2O + 2-Acyl-sn-glycero-3-phosphoglycerol octadecanoyl ⇌ H+ + ocdca + Glycerophosphoglycerol  (cytosol)
   Genes: SMON_RS04085

48. Phospholipase A2 (phosphatidylglycerol, n-C18:0) (periplasm), EC 3.1.1.4
   H+ + ocdca + 1-Acyl-sn-glycero-3-phosphoglycerol octadecanoyl → H2O + Phosphatidylglycerol dioctadecanoyl  (cytosol)

49. Phospholipase A2 (phosphatidylethanolamine, n-C18:0) (periplasm), EC 3.1.1.4
   3 H+ + ocdca + L-2-Lysophosphatidylethanolamine → H2O + phosphatidylethanolamine dioctadecanoyl  (cytosol)

50. Lysophospholipase L1 (2-acylglycerophosphoglycerol, n-C14:1) (periplasm), EC 3.1.1.5
   H2O + 1-Acyl-sn-glycero-3-phosphoglycerol tetradec-7-enoyl ⇌ H+ + Glycerophosphoglycerol + tetradecenoate  (cytosol)
   Genes: SMON_RS04085

51. Lysophospholipase L2 (2-acylglycerophosphoglycerol, n-C14:0), EC 3.1.1.5
   H2O + 2-Acyl-sn-glycero-3-phosphoglycerol tetradecanoyl ⇌ H+ + Glycerophosphoglycerol + Myristic acid  (cytosol)
   Genes: SMON_RS04085

52. Lysophospholipase L2 (2-acylglycerophosphoglycerol, n-C18:1), EC 3.1.1.5
   H2O + 2-Acyl-sn-glycero-3-phosphoglycerol octadec-11-enoyl ⇌ H+ + Glycerophosphoglycerol + octadecenoate  (cytosol)
   Genes: SMON_RS04085

53. Lysophospholipase L1 (2-acylglycerophosphoglycerol, n-C14:0) (periplasm), EC 3.1.1.5
   H2O + 1-Acyl-sn-glycero-3-phosphoglycerol tetradecanoyl ⇌ H+ + Glycerophosphoglycerol + Myristic acid  (cytosol)
   Genes: SMON_RS04085

54. Lysophospholipase L1 (2-acylglycerophosphoglycerol, n-C18:1) (periplasm), EC 3.1.1.5
   H2O + 1-Acyl-sn-glycero-3-phosphoglycerol octadec-11-enoyl ⇌ H+ + Glycerophosphoglycerol + octadecenoate  (cytosol)
   Genes: SMON_RS04085

55. Lysophospholipase L2 (2-acylglycerophosphoglycerol, n-C16:1), EC 3.1.1.5
   H2O + 2-Acyl-sn-glycero-3-phosphoglycerol hexadec-9-enoyl ⇌ H+ + Glycerophosphoglycerol + hexadecenoate  (cytosol)
   Genes: SMON_RS04085

56. Lysophospholipase L2 (2-acylglycerophosphoethanolamine, n-C16:1), EC 3.1.1.5
   H2O + 2-Acyl-sn-glycero-3-phosphoethanolamine hexadec-9-enoyl ⇌ H+ + Glycerophosphoethanolamine + hexadecenoate  (cytosol)
   Genes: SMON_RS04085

57. Lysophospholipase L1 (2-acylglycerophosphoethanolamine, n-C14:1) (periplasm), EC 3.1.1.5
   H2O + 1-Acyl-sn-glycero-3-phosphoethanolamine tetradec-7-enoyl ⇌ H+ + Glycerophosphoethanolamine + tetradecenoate  (cytosol)
   Genes: SMON_RS04085

58. Glycerophosphodiester phosphodiesterase (Glycerophosphoglycerol), EC 3.1.4.46
   H+ + Glycerol-3-phosphate + Glycerol → H2O + Glycerophosphoglycerol  (cytosol)

59. diacylglycerol kinase (n-C14:1), EC 2.7.1.107
   ATP + 1,2-Diacyl-sn-glycerol ditetradec-7-enoyl ⇌ ADP + 1,2-ditetradec-7-enoyl-sn-glycerol 3-phosphate  (cytosol)
   Genes: SMON_RS02725

60. CDP-diacylglycerol synthetase (n-C14:1), EC 2.7.7.41
   CTP + 1,2-ditetradec-7-enoyl-sn-glycerol 3-phosphate ⇌ PPi + H+ + CDP-1,2-ditetradec-7-enoylglycerol  (cytosol)
   Genes: SMON_RS03045

61. diacylglycerol kinase (n-C18:1), EC 2.7.1.107
   ATP + 1,2-Diacyl-sn-glycerol dioctadec-11-enoyl ⇌ ADP + 1,2-dioctadec-11-enoyl-sn-glycerol 3-phosphate  (cytosol)
   Genes: SMON_RS02725

62. CDP-diacylglycerol synthetase (n-C18:1), EC 2.7.7.41
   CTP + 1,2-dioctadec-11-enoyl-sn-glycerol 3-phosphate ⇌ PPi + H+ + CDP-1,2-dioctadec-11-enoylglycerol  (cytosol)
   Genes: SMON_RS03045

63. diacylglycerol kinase (n-C16:0), EC 2.7.1.107
   ATP + 1,2-Diacyl-sn-glycerol dihexadecanoyl ⇌ ADP + 1,2-dihexadecanoyl-sn-glycerol 3-phosphate  (cytosol)
   Genes: SMON_RS02725

64. CDP-diacylglycerol synthetase (n-C16:0), EC 2.7.7.41
   CTP + 1,2-dihexadecanoyl-sn-glycerol 3-phosphate ⇌ PPi + H+ + CDP-1,2-dihexadecanoylglycerol  (cytosol)
   Genes: SMON_RS03045

65. Lysophospholipase L2 (2-acylglycerophosphoglycerol, n-C14:1), EC 3.1.1.5
   H2O + 2-Acyl-sn-glycero-3-phosphoglycerol tetradec-7-enoyl → H+ + Glycerophosphoglycerol + tetradecenoate  (cytosol)
   Genes: SMON_RS04085

66. diacylglycerol kinase (n-C18:0), EC 2.7.1.107
   ATP + 1,2-Diacyl-sn-glycerol dioctadecanoyl ⇌ ADP + 1,2-dioctadecanoyl-sn-glycerol 3-phosphate  (cytosol)
   Genes: SMON_RS02725

67. CDP-diacylglycerol synthetase (n-C18:0), EC 2.7.7.41
   CTP + 1,2-dioctadecanoyl-sn-glycerol 3-phosphate ⇌ PPi + H+ + CDP-1,2-dioctadecanoylglycerol  (cytosol)
   Genes: SMON_RS03045

68. Lysophospholipase L2 (2-acylglycerophosphoethanolamine, n-C14:1), EC 3.1.1.5
   H2O + 2-Acyl-sn-glycero-3-phosphoethanolamine tetradec-7-enoyl → H+ + Glycerophosphoethanolamine + tetradecenoate  (cytosol)
   Genes: SMON_RS04085

69. Lysophospholipase L1 (2-acylglycerophosphoethanolamine, n-C18:0) (periplasm), EC 3.1.1.5
   H2O + H+ + L-2-Lysophosphatidylethanolamine → Glycerophosphoethanolamine + ocdca  (cytosol)
   Genes: SMON_RS04085

70. Lysophospholipase L2 (2-acylglycerophosphotidate, n-C14:1), EC 3.1.1.5
   H2O + 2-tetradec-7-enoyl-sn-glycerol 3-phosphate → 2 H+ + Glycerol-3-phosphate + tetradecenoate  (cytosol)
   Genes: SMON_RS04085

71. diacylglycerol kinase (n-C12:0), EC 2.7.1.107
   ATP + 1,2-Diacyl-sn-glycerol didodecanoyl ⇌ ADP + 1,2-didodecanoyl-sn-glycerol 3-phosphate  (cytosol)
   Genes: SMON_RS02725

72. CDP-diacylglycerol synthetase (n-C12:0), EC 2.7.7.41
   CTP + 1,2-didodecanoyl-sn-glycerol 3-phosphate ⇌ PPi + H+ + CDP-1,2-didodecanoylglycerol  (cytosol)
   Genes: SMON_RS03045

73. diacylglycerol kinase (n-C14:0), EC 2.7.1.107
   ATP + 1,2-Diacyl-sn-glycerol ditetradecanoyl ⇌ ADP + 1,2-ditetradecanoyl-sn-glycerol 3-phosphate  (cytosol)
   Genes: SMON_RS02725

74. CDP-diacylglycerol synthetase (n-C14:0), EC 2.7.7.41
   CTP + 1,2-ditetradecanoyl-sn-glycerol 3-phosphate ⇌ PPi + H+ + CDP-1,2-ditetradecanoylglycerol  (cytosol)
   Genes: SMON_RS03045

75. diacylglycerol kinase (n-C16:1), EC 2.7.1.107
   ATP + 1,2-Diacyl-sn-glycerol dihexadec-9-enoyl ⇌ ADP + 1,2-dihexadec-9-enoyl-sn-glycerol 3-phosphate  (cytosol)
   Genes: SMON_RS02725

76. CDP-diacylglycerol synthetase (n-C16:1), EC 2.7.7.41
   CTP + 1,2-dihexadec-9-enoyl-sn-glycerol 3-phosphate ⇌ PPi + H+ + CDP-1,2-dihexadec-9-enoylglycerol  (cytosol)
   Genes: SMON_RS03045

Genes: SMON_RS04085, SMON_RS02725, SMON_RS03045, SMON_RS02970, plsY, pgsA